Vancomycin resistance - Chlamydia trachomatis RC-J/971
KEGG pathway cttj01502
Organism: Chlamydia trachomatis RC-J/971 (Prokaryotes > Bacteria > Chlamydiota > Chlamydia)
The steps and any description are KEGG's general ones. This genome's genes are matched to them by orthology.
Class: Human Diseases > Drug resistance: antimicrobial

Vancomycin (VCM) is a glycopeptide antibiotic agent that inhibits the synthesis of peptidolgycan in the production of bacterial cell walls. It is active in most Gram-positive bacteria and acts by binding to the D-Ala-D-Ala C-terminus of pentapeptide, thus blocking the addition of subunits to the peptidoglycan backbone. The resistance to VCM was first described among enterococci in the late 1980s in Europe. Subsequently, vancomycin-resistant enteococci (VRE) have been observed in many countries. The genes encoding resistance are carried on plasmids that can tranfer themselves from cell to cell and on tranponsons that can jump from plamids to the chromosome. Up to now, at least six resistance operon types are characterized, namely VanA, VanB, VanC, VanD, VanE and VanG. The VanA and VanB operons are detected on plasmids or in the chromosome, whereas the rest are found in the chromosome. In addition, Streptomyces, which is non-pathogenic, non-glycopeptide-producing actinomycete, also shows high-level resistance to VCM. In Streptomyces, novel genes (vanK and vanJ) are characterized with no counterparts found in the resistance clusters of pathogenic bacteria. The expression of vancomycin resistance pathway is induced by the VanS-VanR two component system, and D-Ala-D-Lac or D-Ala-D-Ser dipsipeptides are formed in place of D-Ala-D-Ala dipeptide. Thus, VCM cannot bind to pentadepsipeptide[D-Lac] or pentadepsipeptide[D-Ser]. The D-Ala-D-Lac variation shows high levels of resistance to VCM, especially in VanA type, wheras the D-Ala-D-Ser variation shows low levels of resistance. The modified pepidoglycan can interact with cross-linking enzymes (PBPs), thus cell wall is successfully formed.

## Genes
CTRC971_04045: bifunctional D-alanyl-alanine synthetase A/UDP-N-acetylmuramate--L-alanine ligase [K01921; EC 6.3.2.4]
CTRC971_04015: UDP-N-acetylmuramoyl-tripeptide--D-alanyl-D-alanine ligase [K01929; EC 6.3.2.10]
mraY (CTRC971_04020): phospho-N-acetylmuramoyl-pentapeptide-transferase [K01000; EC 2.7.8.13]
murG (CTRC971_04040): undecaprenyldiphospho-muramoylpentapeptide beta-N-acetylglucosaminyltransferase [K02563; EC 2.4.1.227]
